Degradation of aromatic compounds - Aquirhabdus parva
KEGG pathway mbah01220
Organism: Aquirhabdus parva (Prokaryotes > Bacteria > other Gammaproteobacteria > Aquirhabdus)
Projected from a reference pathway through KEGG orthologs, so not all of it need apply to this organism.
Class: Pathway map

Reactions
  2-Hydroxymuconate <=> gamma-Oxalocrotonate (R03966, EC 5.3.2.6). Catalysed by 4-oxalocrotonate tautomerase: HYN46_13810.
  4-Hydroxy-2-oxopentanoate => Pyruvate + Acetaldehyde. Acetaldehyde + Pyruvate <=> 4-Hydroxy-2-oxopentanoate (R00750, EC 4.1.3.39). Catalysed by 4-hydroxy 2-oxovalerate aldolase: HYN46_10295.
  2-Hydroxy-5-methyl-cis,cis-muconate <=> 2-Oxo-5-methyl-cis-muconate (R05389, EC 5.3.2.6). Catalysed by 4-oxalocrotonate tautomerase: HYN46_13810.
  5-Carboxymethyl-2-hydroxymuconate <=> 5-Carboxy-2-oxohept-3-enedioate (R04379, EC 5.3.3.10). Catalysed by 5-carboxymethyl-2-hydroxymuconate isomerase: HYN46_15765.
  2-Carboxy-2,5-dihydro-5-oxofuran-2-acetate => 2-Oxo-2,3-dihydrofuran-5-acetate. 2-Carboxy-2,5-dihydro-5-oxofuran-2-acetate <=> 2-Oxo-2,3-dihydrofuran-5-acetate + CO2 (R03470, EC 4.1.1.44). Catalysed by 4-carboxymuconolactone decarboxylase: HYN46_00120.
  epsilon-Caprolactone => 6-Hydroxyhexanoic acid. epsilon-Caprolactone + H2O <=> 6-Hydroxyhexanoic acid (R03751, EC 3.1.1.83). Catalysed by epsilon-lactone hydrolase: HYN46_02885.
  (4R,7R)-4-Isopropenyl-7-methyl-2-oxo-oxepanone => (3R)-6-Hydroxy-3-isopropenyl-heptanoate. (4R,7R)-4-Isopropenyl-7-methyl-2-oxo-oxepanone + H2O <=> (3R)-6-Hydroxy-3-isopropenyl-heptanoate (R06390, EC 3.1.1.83). Catalysed by epsilon-lactone hydrolase: HYN46_02885.
  1-Hydroxymethylnaphthalene => 1-Naphthaldehyde. 1-Hydroxymethylnaphthalene + NAD+ <=> 1-Naphthaldehyde + NADH + H+ (R06917, EC 1.1.1.1). Catalysed by S-(hydroxymethyl)glutathione dehydrogenase / alcohol dehydrogenase: HYN46_01555.
  (2-Naphthyl)methanol => 2-Naphthaldehyde. (2-Naphthyl)methanol + NAD+ <=> 2-Naphthaldehyde + NADH + H+ (R06927, EC 1.1.1.1). Catalysed by S-(hydroxymethyl)glutathione dehydrogenase / alcohol dehydrogenase: HYN46_01555.
